Squalene and cholesterol synthesis in Pediococcus pentosaceus ATCC 25745
Subsystem of Pediococcus pentosaceus ATCC 25745 (saranicolesousa/Project), a genome-scale metabolic model of Pediococcus pentosaceus ATCC 25745. It holds 4 reactions and 6 genes.
The model file names no subsystems; reactions are grouped by the subsystem or pathway that their identifiers have in BiGG, VMH, KEGG or MetaCyc, so a group may be only a fragment of its pathway.

reaction | equation | compartment | EC | gene rule | PMID
HMGCOARxi: Hydroxymethylglutaryl CoA reductase (ir) | 2 proton + 2 Nicotinamide adenine dinucleotide - reduced + Hydroxymethylglutaryl-CoA → 2 Nicotinamide adenine dinucleotide + Coenzyme A + (R)-mevalonate | cytoplasm | 1.1.1.88 | g.647.peg.421 | -
MEVK1c: mevalonate kinase (atp) cytosol | ATP + (R)-mevalonate → proton + ADP + (R)-5-phosphonatomevalonate(3-) | cytoplasm | - | g.647.peg.1368 or g.647.peg.1634 or g.647.peg.674 | -
PMEVKc: phosphomevalonate kinase, cytosol | ATP + (R)-5-phosphonatomevalonate(3-) → ADP + (R)-5-Diphosphomevalonate | cytoplasm | - | g.647.peg.1236 | -
DPMVDc: diphosphomevalonate decarboxylase, cytosol | ATP + (R)-5-Diphosphomevalonate → ADP + hydrogenphosphate + carbon dioxide + Isopentenyl diphosphate | cytoplasm | - | g.647.peg.1734 | -

Genes: g.647.peg.1734, g.647.peg.421, g.647.peg.1368, g.647.peg.1634, g.647.peg.674, g.647.peg.1236